# Thiamine metabolism - Wolbachia endosymbiont of Ostrinia furnacalis
KEGG pathway wex00730
Organism: Wolbachia endosymbiont of Ostrinia furnacalis (Prokaryotes > Bacteria > Alphaproteobacteria > Wolbachia)
The steps and any description are KEGG's general ones. This genome's genes are matched to them by orthology.
Class: Metabolism > Metabolism of cofactors and vitamins

## Reactions
* Thiamine => Thiamin diphosphate. ATP + Thiamine <=> AMP + Thiamin diphosphate (R00619, EC 2.7.6.2). Catalysed by thiamine pyrophosphokinase: M1L25_000752.
* Thiamin diphosphate => Thiamin triphosphate. Thiamin diphosphate + ADP <=> Thiamin triphosphate + AMP (R11319, EC 2.7.4.3). Catalysed by adenylate kinase: M1L25_000358.
* Thiamine => 4-Amino-5-hydroxymethyl-2-methylpyrimidine + 5-(2-Hydroxyethyl)-4-methylthiazole. Thiamine + H2O <=> 4-Amino-5-hydroxymethyl-2-methylpyrimidine + 5-(2-Hydroxyethyl)-4-methylthiazole + H+ (R02133, EC 3.5.99.2). Catalysed by thiaminase (transcriptional activator TenA): M1L25_000314.
* 4-Amino-5-aminomethyl-2-methylpyrimidine => 4-Amino-5-hydroxymethyl-2-methylpyrimidine. 4-Amino-5-aminomethyl-2-methylpyrimidine + H2O <=> 4-Amino-5-hydroxymethyl-2-methylpyrimidine + Ammonia (R09993, EC 3.5.99.2). Catalysed by thiaminase (transcriptional activator TenA): M1L25_000314.
* [Enzyme]-cysteine + L-Cysteine => [Enzyme]-S-sulfanylcysteine. [Enzyme]-cysteine + L-Cysteine <=> [Enzyme]-S-sulfanylcysteine + L-Alanine (R07460, EC 2.8.1.7). Catalysed by cysteine desulfurase: M1L25_000020, M1L25_001230.
